MDA_MB_435_Zielinski_2017_core (PhysiCelldFBA/dfba_sbml_models): Transport, extracellular
Organism: Homo sapiens
38 reactions and 52 genes.
The model file names no subsystems; reactions are grouped by the subsystem or pathway that their identifiers have in BiGG, VMH, KEGG or MetaCyc, so a group may be only a fragment of its pathway.

- L-Alanine [extracellular space] + H+ [extracellular space] <-> L-Alanine [cytosol] + H+ [cytosol]. L-alanine reversible transport via proton symport, encoded by SLC36A1.
- L-Arginine [extracellular space] + Sodium [extracellular space] <-> L-Arginine [cytosol] + Sodium [cytosol]. L-arginine transport in via sodium symport, encoded by SLC6A14.
- L-Asparagine [extracellular space] + Sodium [extracellular space] <-> L-Asparagine [cytosol] + Sodium [cytosol]. L-asparagine transport in via sodium symport, encoded by SLC6A14 or SLC38A4 or SLC38A2 or SLC38A1.
- Choline [extracellular space] + Sodium [extracellular space] <-> Choline [cytosol] + Sodium [cytosol]. choline, sodium cotransport, encoded by SLC5A7.
- Citrate [extracellular space] + 2 Sodium [extracellular space] <-> Citrate [cytosol] + 2 Sodium [cytosol]. citrate transport via sodium symport, encoded by SLC13A2.
- CO2 [extracellular space] <-> CO2 [cytosol]. CO2 transporter via diffusion, no gene assigned.
- L-Glutamine [extracellular space] + Sodium [extracellular space] -> L-Glutamine [cytosol] + Sodium [cytosol]. L-glutamine reversible transport via sodium symport, encoded by SLC6A14 or SLC38A4 or SLC38A2 or SLC38A1.
- Glycine [extracellular space] + H+ [extracellular space] <-> Glycine [cytosol] + H+ [cytosol]. glycine reversible transport via proton symport, encoded by SLC36A1.
- Glycine [extracellular space] + Sodium [extracellular space] -> Glycine [cytosol] + Sodium [cytosol]. glycine transport via sodium symport, encoded by SLC6A14 or SLC38A4 or SLC38A2 or SLC38A1.
- H2O [extracellular space] <-> H2O [cytosol]. H2O transport via diffusion, encoded by SLC5A1.
- L-Isoleucine [extracellular space] + Sodium [extracellular space] -> L-Isoleucine [cytosol] + Sodium [cytosol]. L-isoleucine transport in via sodium symport, encoded by SLC6A14.
- H+ [extracellular space] + L-Lactate [extracellular space] <-> H+ [cytosol] + L-Lactate [cytosol]. L-lactate reversible transport via proton symport, encoded by SLC16A1 or SLC16A7 or SLC16A8 or SLC16A3.
- L-Leucine [extracellular space] + Sodium [extracellular space] -> L-Leucine [cytosol] + Sodium [cytosol]. L-leucine transport in via sodium symport, encoded by SLC6A14 or SLC3A2 or SLC38A4 or SLC38A1 or SLC7A1 or SLC7A2 or SLC7A3.
- L-Lysine [extracellular space] + Sodium [extracellular space] -> L-Lysine [cytosol] + Sodium [cytosol]. L-lysine transport in via sodium symport, encoded by SLC6A14 or SLC22A5.
- Sodium [extracellular space] -> Sodium [cytosol]. sodium transport (uniport), encoded by SLC5A3 or SLC5A5 or SLC5A1.
- Sodium [cytosol] + H+ [extracellular space] <-> H+ [cytosol] + Sodium [extracellular space]. sodium proton antiporter (H:NA is 1:1), encoded by SLC9A2 or SLC9A3 or SLC9A4 or SLC9A5 or SLC9A1.
- 2 Chloride [extracellular space] + Sodium [extracellular space] + Ammonium [extracellular space] <-> 2 Chloride [cytosol] + Sodium [cytosol] + Ammonium [cytosol]. Na+-K+-Cl- cotransport (NH4+), encoded by SLC12A1 or SLC12A2.
- Chloride [extracellular space] + potassium [extracellular space] <-> Chloride [cytosol] + potassium [cytosol]. K+-Cl- cotransport, encoded by SLC12A5 or SLC12A4 or SLC12A6 or SLC12A7.
- 2 Chloride [extracellular space] + potassium [extracellular space] + Sodium [extracellular space] <-> 2 Chloride [cytosol] + potassium [cytosol] + Sodium [cytosol]. Na+-K+-Cl- cotransport, encoded by SLC12A1 or SLC12A2.
- potassium [cytosol] + L-Aspartate [extracellular space] + H+ [extracellular space] + 3 Sodium [extracellular space] -> L-Aspartate [cytosol] + H+ [cytosol] + 3 Sodium [cytosol] + potassium [extracellular space]. L-aspartate transport via Na, H symport and K antiport, encoded by SLC1A1 or SLC1A2 or SLC1A3 or SLC1A6 or SLC1A7.
- L-Aspartate [cytosol] -> L-Aspartate [extracellular space]. Diffusion of aspartate into blood, no gene assigned.
- ATP [cytosol] + H2O [cytosol] + Sodium [cytosol] + potassium [extracellular space] -> ADP [cytosol] + H+ [cytosol] + potassium [cytosol] + Phosphate [cytosol] + Sodium [extracellular space]. Na+/K+ exchanging ATPase (EC 3.6.3.9), encoded by (ATP1B1 and ATP1A3) or (ATP1A2 and ATP1B4) or (ATP1B3 and ATP1A1) or (ATP1B1 and ATP1A4) or (ATP1B2 and ATP1A3) or (ATP1B2 and ATP1A1) or (ATP1B2 and ATP1A2) or (ATP1B1 and ATP1A1) or (ATP1B4 and ATP1A1) or (ATP1A4 and ATP1B4) or (ATP1B1 and ATP1A2).
- potassium [cytosol] + L-Glutamate [extracellular space] + H+ [extracellular space] + 3 Sodium [extracellular space] -> L-Glutamate [cytosol] + H+ [cytosol] + 3 Sodium [cytosol] + potassium [extracellular space]. Glutamate transport via Na, H symport and K antiport, encoded by SLC1A1 or SLC1A2 or SLC1A3 or SLC1A6 or SLC1A7.
- ATP [cytosol] + L-Glutamate [cytosol] + H2O [cytosol] -> ADP [cytosol] + H+ [cytosol] + Phosphate [cytosol] + L-Glutamate [extracellular space]. L-glutamate secretion via secretory vesicle (ATP driven) (EC 3.6.3.21), encoded by SLC17A6 or SLC17A7 or SLC17A8.
- O2 [extracellular space] <-> O2 [cytosol]. o2 transport (diffusion), no gene assigned.
- Sodium [extracellular space] + L-Phenylalanine [extracellular space] -> Sodium [cytosol] + L-Phenylalanine [cytosol]. L-phenylalanine transport in via sodium symport, encoded by SLC6A14 or SLC38A4 or SLC38A2 or SLC38A1 or SLC7A1 or SLC7A2 or SLC7A3.
- 2 H+ [cytosol] + Phosphate [cytosol] <-> 2 H+ [mitochondrion] + Phosphate [mitochondrion]. phosphate mitochondrial transport via proton symport, no gene assigned.
- 1.5 Sodium [extracellular space] + Phosphate [extracellular space] <-> 1.5 Sodium [cytosol] + Phosphate [cytosol]. phosphate transport in/out via Na+ symporter, encoded by SLC20A1 or SLC20A2.
- H+ [extracellular space] + L-Proline [extracellular space] <-> H+ [cytosol] + L-Proline [cytosol]. L-proline reversible transport via proton symport, encoded by SLC36A1.
- Sodium [extracellular space] + L-Proline [extracellular space] -> Sodium [cytosol] + L-Proline [cytosol]. Na+/Proline-L symporter, encoded by SLC38A4 or SLC38A2 or SLC38A1.
- Sodium [extracellular space] + L-Serine [extracellular space] <-> Sodium [cytosol] + L-Serine [cytosol]. L-serine via sodium symport, encoded by SLC6A14 or SLC38A4 or SLC38A2 or SLC38A1.
- Sodium [extracellular space] + L-Threonine [extracellular space] -> Sodium [cytosol] + L-Threonine [cytosol]. L-threonine  via sodium symport, encoded by SLC6A14 or SLC38A2 or SLC38A1.
- Sodium [extracellular space] + L-Tryptophan [extracellular space] -> Sodium [cytosol] + L-Tryptophan [cytosol]. L-tryptophan transport in via sodium symport, encoded by SLC6A14.
- Sodium [extracellular space] + L-Tyrosine [extracellular space] -> Sodium [cytosol] + L-Tyrosine [cytosol]. L-tyrosine transport in via sodium symport, encoded by SLC6A14.
- Urea [extracellular space] <-> Urea [cytosol]. Urea transport via facilitate diffusion, encoded by SLC14A1 or SLC14A2 or SLC5A5 or SLC5A1.
- Sodium [extracellular space] + L-Valine [extracellular space] -> Sodium [cytosol] + L-Valine [cytosol]. L-valine transport in via sodium symport, encoded by SLC6A14.
- Bicarbonate [cytosol] + 2 Chloride [extracellular space] -> 2 Chloride [cytosol] + Bicarbonate [extracellular space]. chloride transport via bicarbonate countertransport (2:1), encoded by SLC26A6 or SLC26A6 or SLC26A6.
- Bicarbonate [extracellular space] + Sodium [extracellular space] <-> Bicarbonate [cytosol] + Sodium [cytosol]. bicarbonate transport (Na/HCO3 cotransport), encoded by SLC4A7.

Genes: SLC36A1, SLC6A14, SLC38A4, SLC38A2, SLC38A1, SLC1A1, SLC1A2, SLC1A3, SLC1A6, SLC1A7, SLC5A7, SLC13A2, SLC26A6, SLC17A6, SLC17A7, SLC17A8, SLC5A1, SLC4A7, SLC12A5, SLC12A4, SLC12A6, SLC12A7, SLC16A1, SLC16A7, SLC16A8, SLC16A3, SLC3A2, SLC7A1, SLC7A2, SLC7A3, SLC22A5, SLC5A3, SLC5A5, SLC9A2, SLC9A3, SLC9A4, SLC9A5, SLC9A1, SLC12A1, SLC12A2, ATP1B1, ATP1A3, ATP1A2, ATP1B4, ATP1B3, ATP1A1, ATP1A4, ATP1B2, SLC20A1, SLC20A2, SLC14A1, SLC14A2